One subsystem of 36809.583 (emmamglass/ProbioticsAndWomensHealth), a genome-scale metabolic model of Mycobacteroides abscessus: 4 reactions and 12 genes.
The model file names no subsystems; reactions are grouped by the subsystem or pathway that their identifiers have in BiGG, VMH, KEGG or MetaCyc, so a group may be only a fragment of its pathway.
Gene identifiers with a prefix, such as mab:MAB_1086, appear to be sequence matches in KEGG and can belong to other species.

- UTP + Glucose-1-phosphate ⇌ PPi + UDP-glucose in the cytosol. GALU (EC 2.7.7.9), encoded by mab:MAB_1086 or dao:Desac_2149.
- beta-D-Xylose + NADP ⇌ D-Xylonolactone + NADPH + H+ in the cytosol. D-xylose:NADP+ 1-oxidoreductase (EC 1.1.1.179), encoded by ppy:PPE_00921.
- 2-keto-3-deoxygluconate + NAD ⇌ 2,5-Diketo-3-deoxy-D-gluconate + NADH + H+ in the cytosol. 2-Dehydro-3-deoxy-D-gluconate:NAD+ 5-oxidoreductase (EC 1.1.1.125, 1.1.1.127), encoded by swi:Swit_5056 or gma:AciX8_1660 or bsol:FSW04_16170 or ndp:E2C04_03265.
- 2,5-Dioxopentanoate + H2O + NADP ⇌ NADPH + 2-Oxoglutarate + 2 H+ in the cytosol. 2,5-dioxopentanoate:NADP+ 5-oxidoreductase (EC 1.2.1.26, 1.2.1.3), encoded by rfr:Rfer_1025 or mab:MAB_3649 or mab:MAB_1218 or mab:MAB_4484 or mab:MAB_4605c.

Subsystem: Pentose and glucuronate interconversions